Cardiolipin Biosynthesis CL(a-13:0/i-14:0/i-16:0/i-16:0) (SMP0046088, PW046994)

Organism: Homo sapiens
Category: Disease

Summary
Cardiolipin (CL) is an important component of the inner mitochondrial membrane where it constitutes about 20% of the total lipid composition. It is essential for the optimal function of numerous enzymes that are involved in mitochondrial energy metabolism. (Wikipedia) Cardiolipin biosynthesis occurs mainly in the mitochondria, but there also exists an alternative synthesis route for CDP-diacylglycerol that takes place in the endoplasmic reticulum. This second route may supplement this pathway. All membrane-localized enzymes are coloured dark green in the image. First, dihydroxyacetone phosphate (or glycerone phosphate) from glycolysis is used by the cytosolic enzyme glycerol-3-phosphate dehydrogenase [NAD(+)] to synthesize sn-glycerol 3-phosphate. Second, the mitochondrial outer membrane enzyme glycerol-3-phosphate acyltransferase esterifies an acyl-group to the sn-1 position of sn-glycerol 3-phosphate to form 1-acyl-sn-glycerol 3-phosphate (lysophosphatidic acid or LPA). Third, the enzyme 1-acyl-sn-glycerol-3-phosphate acyltransferase converts LPA into phosphatidic acid (PA or 1,2-diacyl-sn-glycerol 3-phosphate) by esterifying an acyl-group to the sn-2 position of the glycerol backbone. PA is then transferred to the inner mitochondrial membrane to continue cardiolipin synthesis. Fourth, magnesium-dependent phosphatidate cytidylyltransferase catalyzes the conversion of PA into CDP-diacylglycerol. Fifth, CDP-diacylglycerol--glycerol-3-phosphate 3-phosphatidyltransferase synthesizes phosphatidylglycerophosphate (PGP). Sixth, phosphatidylglycerophosphatase and protein-tyrosine phosphatase dephosphorylates PGP to form phosphatidylglycerol (PG). Last, cardiolipin synthase catalyzes the synthesis of cardiolipin by transferring a phosphatidyl group from a second CDP-diacylglycerol to PG. It requires a divalent metal cation cofactor. Newly synthesized cardiolipins undergo remodeling, a process carried out by the enzyme tafazzin. A mutated tafazzin gene disrupts this post-synthetic remodeling and causes Barth syndrome (BTHS), an X-linked human disease (PMID: 16973164). BTHS patients seem to lack acyl specificity and consequently, many potential cardiolipin species can exist (PMID: 16226238).

Steps
1. NADH + Dihydroxyacetone phosphate + Hydrogen Ion => NAD + Glycerol 3-phosphate; catalyst: Glycerol-3-phosphate dehydrogenase [NAD(+)], cytoplasmic (GPD1)
2. Anteisotridecanoyl-CoA + Glycerol 3-phosphate => Coenzyme A + LPA(a-13:0/0:0); catalyst: Glycerol-3-phosphate acyltransferase 1, mitochondrial (GPAM)
3. LPA(a-13:0/0:0) + Isotetradecanoyl-CoA => Coenzyme A + PA(a-13:0/i-14:0); catalyst: 1-acyl-sn-glycerol-3-phosphate acyltransferase epsilon (AGPAT5)
4. Cytidine triphosphate + PA(a-13:0/i-14:0) => CDP-DG(a-13:0/i-14:0) + Pyrophosphate; catalyst: Phosphatidate cytidylyltransferase 2 (CDS2); EC 2.7.7.41
5. CDP-DG(a-13:0/i-14:0) + Glycerol 3-phosphate => Cytidine monophosphate + PGP(a-13:0/i-14:0); catalyst: CDP-diacylglycerol--glycerol-3-phosphate 3-phosphatidyltransferase, mitochondrial (PGS1); EC 2.7.8.5
6. Water + PGP(a-13:0/i-14:0) => PG(a-13:0/i-14:0) + Phosphate; catalyst: Phosphatidylglycerophosphatase and protein-tyrosine phosphatase 1 (PTPMT1)
7. CDP-DG(i-16:0/i-16:0) + PG(a-13:0/i-14:0) => Cytidine monophosphate + CL(a-13:0/i-14:0/i-16:0/i-16:0); catalyst: Cardiolipin synthase (CRLS1)

Linked pathways
Glycolysis via Dihydroxyacetone phosphate

Proteins
Phosphatidate cytidylyltransferase 2 (CDS2, O95674); Cardiolipin synthase (CRLS1, Q9UJA2); CDP-diacylglycerol--glycerol-3-phosphate 3-phosphatidyltransferase, mitochondrial (PGS1, Q32NB8); Glycerol-3-phosphate acyltransferase 1, mitochondrial (GPAM, Q9HCL2); Glycerol-3-phosphate dehydrogenase [NAD(+)], cytoplasmic (GPD1, P21695); Phosphatidylglycerophosphatase and protein-tyrosine phosphatase 1 (PTPMT1, Q8WUK0); 1-acyl-sn-glycerol-3-phosphate acyltransferase epsilon (AGPAT5, Q9NUQ2)

Metabolites
Anteisotridecanoyl-CoA; CDP-DG(a-13:0/i-14:0); CDP-DG(i-16:0/i-16:0); CL(a-13:0/i-14:0/i-16:0/i-16:0); Coenzyme A; Cytidine monophosphate; Cytidine triphosphate; Dihydroxyacetone phosphate; Glycerol 3-phosphate; Hydrogen Ion; Isotetradecanoyl-CoA; LPA(a-13:0/0:0); NAD; NADH; PA(a-13:0/i-14:0); PG(a-13:0/i-14:0); PGP(a-13:0/i-14:0); Phosphate; Pyrophosphate; Water

References
PMID 16678169, PMID 21173190, PMID 22409430, PMID 18238778, PMID 16460752, PMID 24549054, PMID 7772607, PMID 14702039, PMID 17974005